A KEGG organism pathway
Organism: Brevibacillus sp. NSP2.1 (Prokaryotes > Bacteria > Bacilli > Brevibacillus)
Genes are placed on KEGG's reference pathway by orthology. The organism may not use every step.
Only part of this genome's gene assignments is listed here.

[Reactions]
  UDP-glucuronate <=> UDP-D-galacturonate (R01385, EC 5.1.3.6). Catalysed by UDP-glucuronate 4-epimerase: M655_007765.
  D-Glucuronolactone <=> D-Glucarate. D-Glucuronolactone + NAD+ + 2 H2O <=> D-Glucarate + NADH + H+ (R02957, EC 1.2.1.3). Catalysed by aldehyde dehydrogenase (NAD+): M655_023640.
  2,5-Dioxopentanoate <=> 2-Oxoglutarate. 2,5-Dioxopentanoate + NADP+ + H2O <=> 2-Oxoglutarate + NADPH + H+ (R00264, EC 1.2.1.3). Catalysed by aldehyde dehydrogenase (NAD+): M655_023640.

This pathway is Ascorbate and aldarate metabolism - Brevibacillus sp. NSP2.1.
KEGG pathway brep00053
Class: Metabolism > Carbohydrate metabolism

[Modules complete in this genome]
  UDP-GlcA/GalA biosynthesis, UDP-Glc => UDP-GlcA => UDP-GalA (M00999)
